superpathway of chorismate metabolism in an organism or community that the file does not name
Subsystem of bin26.mdl (vicru93/Community-scale-metabolic-modelling-in-AD), a genome-scale metabolic model of an organism or community that the file does not name. It holds 3 reactions and 2 genes.
The model file names no subsystems; reactions are grouped by the subsystem or pathway that their identifiers have in BiGG, VMH, KEGG or MetaCyc, so a group may be only a fragment of its pathway.

1. 1,4-dihydroxy-2-naphthoate octaprenyltransferase (rxn08333_c0), EC 2.5.1.74
   1-4-Dihydroxy-2-naphthoate + Farnesylfarnesylgeraniol → CO2 + PPi + 2-Demethylmenaquinol 8  (cytosol)
   Genes: bin26.fa_assembly.RAST.CDS.2781_mRNA and bin26.fa_assembly.RAST.CDS.2781
   Rhea 30100; MetaNetX MNXR97408

2. 5-demethylubiquinone-8 methyltransferase (rxn08353_c0), EC 2.1.1.64
   2-Octaprenyl-3-methyl-5-hydroxy-6-methoxy-1,4-benzoquinol + S-Adenosyl-L-methionine → S-Adenosyl-homocysteine + H+ + Ubiquinol-8  (cytosol)
   MetaNetX MNXR97527

3. 2-Octaprenyl-6-methoxy-benzoquinol methylase (rxn09039_c0), EC 2.1.1.201
   S-Adenosyl-L-methionine + 2-Octaprenyl-6-methoxy-1,4-benzoquinol → S-Adenosyl-homocysteine + H+ + 2-Octaprenyl3-methyl-6-methoxy- 1,4-benzoquinol  (cytosol)
   MetaNetX MNXR115030

Genes: bin26.fa_assembly.RAST.CDS.2781_mRNA, bin26.fa_assembly.RAST.CDS.2781